Starch and sucrose metabolism in Thalassolituus oleivorans MIL-1
Subsystem of Path2Models BMID000000142820, a genome-scale metabolic model of Thalassolituus oleivorans MIL-1. It holds 9 reactions and 12 genes.
The model assigns no subsystems; reactions are grouped by the KEGG pathway of their KEGG reaction, so a group may be only a fragment of its pathway. Arrows are two-way because the pipeline did not curate directions.

1. alpha-D-Glucose 6-phosphate ketol-isomerase (MNXR35757_i), EC 5.3.1.9
   beta-D-fructofuranose 6-phosphate(2-) <=> alpha-D-glucose 6-phosphate(2-)  (intracellular)
   Genes: pgi [TOL_3006]
   KEGG R02740

2. alpha-D-Glucose 1-phosphate 1,6-phosphomutase (MNXR34277_i), EC 5.4.2.10, 5.4.2.2, 5.4.2.5, 5.4.2.6, 5.4.2.8
   alpha-D-glucose 6-phosphate(2-) <=> alpha-D-glucose 1-phosphate(2-)  (intracellular)
   Genes: TOL_RS19200 [TOL_0208] or pgm [TOL_1752]
   KEGG R00959

3. UTP:alpha-D-glucose-1-phosphate uridylyltransferase (MNXR37123_i), EC 2.7.7.9
   H(+) + diphosphate(3-) + UDP-D-glucose(2-) <=> H(+) + UTP (3-) + alpha-D-glucose 1-phosphate(2-)  (intracellular)
   Genes: galU [TOL_2117]
   KEGG R00289

4. UDP-glucose glucophosphohydrolase (MNXR39729_i), EC 3.6.1.45, 3.6.1.8, 3.6.1.9
   H2O + UDP-D-glucose(2-) <=> 2 H(+) + UMP(2-) + alpha-D-glucose 1-phosphate(2-)  (intracellular)
   Genes: mazG [TOL_0930]
   KEGG R00287

5. 1,4-alpha-D-Glucan:orthophosphate alpha-D-glucosyltransferase (MNXR59323_i), EC 2.4.1.1
   linear maltodextrin + alpha-D-glucose 1-phosphate(2-) <=> starch + phosphate  (intracellular)
   Genes: glgP [TOL_1729]
   KEGG R02111, R06185

6. sucrose:phosphate alpha-D-glucosyltransferase (MNXR34806_i), EC 2.4.1.7
   sucrose + phosphate <=> beta-D-fructofuranose + alpha-D-glucose 1-phosphate(2-)  (intracellular)
   Genes: gtfA [TOL_0760] or TOL_RS10180 [TOL_2111]
   KEGG R00803, R06034

7. ATP:D-fructose 6-phosphotransferase (MNXR35952_i), EC 2.7.1.1, 2.7.1.4
   H(+) + ADP + beta-D-fructofuranose 6-phosphate(2-) <=> beta-D-fructofuranose + ATP  (intracellular)
   Genes: TOL_RS03385 [TOL_0697]
   KEGG R00760, R00867

8. UDP-glucose:NAD+ 6-oxidoreductase (MNXR24865_i), EC 1.1.1.22
   H2O + UDP-D-glucose(2-) + 2 NAD(+) <=> 3 H(+) + 2 NADH(2-) + UDP-alpha-D-glucuronate(3-)  (intracellular)
   Genes: TOL_RS08500 [TOL_1764] or TOL_RS12270 [TOL_2538]
   KEGG R00286

9. UDP-glucuronate 4-epimerase (MNXR5459_i), EC 5.1.3.6
   UDP-alpha-D-galacturonate <=> UDP-alpha-D-glucuronate(3-)  (intracellular)
   Genes: TOL_RS09180 [TOL_1903]
   KEGG R01385

Genes: pgi, TOL_RS19200, pgm, galU, TOL_RS08500, TOL_RS12270, TOL_RS03385, mazG, TOL_RS09180, glgP, gtfA, TOL_RS10180